One subsystem of AGORA2 Escherichia coli KTE36, a genome-scale metabolic model of Escherichia coli KTE36, version 2.01: 31 reactions and 34 genes.

reaction | equation | compartment | EC | gene rule | PMID
Glucosyltransferase IV, reversible | phosphate + Sucrose ⇌ D-Fructose + D-Glucose 1-phosphate | cytosol | 2.4.1.- | WP_015674656.1 | -
3-deoxy-D-manno-octulosonic-acid 8-phosphate synthease, reversible | D-Arabinose 5-phosphate + H2O + Phosphoenolpyruvate ⇌ 3-Deoxy-D-manno-octulosonate 8-phosphate + phosphate | cytosol | 2.5.1.55 | WG3_RS08910 | -
3-deoxy-manno-octulosonate-8-phosphatase | H2O + 3-Deoxy-D-manno-octulosonate 8-phosphate → 3-Deoxy-D-manno-2-octulosonate + phosphate | cytosol | 3.1.3.45 | WG3_RS00390 | -
3-deoxy-manno-octulosonate cytidylyltransferase | CTP + 3-Deoxy-D-manno-2-octulosonate → CMP-3-deoxy-D-manno-octulosonate + Diphosphate | cytosol | 2.7.7.38 | (WP_000030761.1 or WG3_RS01450 or WG3_RS11805 or WP_000011609.1) or (WG3_RS09755 or WG3_RS22555) | -
3-deoxy-D-manno-octulosonic acid transferase | CMP-3-deoxy-D-manno-octulosonate + KDO-lipid IV(A) ⇌ CMP + H+ + KDO(2)-lipid IV(A) | cytosol | 2.4.99.13 | - | -
Endotoxin Synthesis (lauroyl transferase) | Dodecanoyl-ACP (n-C12:0ACP) + KDO(2)-lipid IV(A) → acyl carrier protein + KDO(2)-lipid IV(A) with laurate | cytosol | 2.3.1.- | WG3_RS11225 or WG3_RS13350 or WG3_RS06910 or WP_001295958.1 | -
Endotoxin Synthesis (myristoyl transferase) | KDO(2)-lipid IV(A) with laurate + Myristoyl-ACP (n-C14:0ACP) → acyl carrier protein + KDO(2)-lipid (A) | cytosol | 2.3.1.- | WP_001329664.1 | -
heptosyltransferase I (LPS core synthesis) | ADP-L-glycero-D-manno-heptose + KDO(2)-lipid (A) → ADP + H+ + heptosyl-kdo2-lipidA | cytosol | 2.4.1.- | WG3_RS20590 | -
heptosyltransferase II (LPS core synthesis) | ADP-L-glycero-D-manno-heptose + heptosyl-kdo2-lipidA → ADP + H+ + heptosyl-heptosyl-kdo2-lipidA | cytosol | 2.4.1.- | WG3_RS20595 | -
LPS heptose kinase I (LPS core synthesis) | ATP + heptosyl-heptosyl-kdo2-lipidA → ADP + H+ + phospho-heptosyl-heptosyl-kdo2-lipidA | cytosol | 2.7.1.166 | WG3_RS20560 | -
heptosyltransferase III (LPS core synthesis) | ADP-L-glycero-D-manno-heptose + phospho-heptosyl-heptosyl-kdo2-lipidA → ADP + H+ + heptosyl-phospho-heptosyl-heptosyl-kdo2-lipidA | cytosol | 2.4.1.- | WG3_RS20550 | -
LPS heptose kinase II (LPS core synthesis) | ATP + heptosyl-phospho-heptosyl-heptosyl-kdo2-lipidA → ADP + H+ + phospho-heptosyl-phospho-heptosyl-heptosyl-kdo2-lipidA | cytosol | 2.7.1.167 | WG3_RS20575 | -
3-deoxy-D-manno-octulosonic acid transferase III (LPS core biosynthesis) | CMP-3-deoxy-D-manno-octulosonate + phospho-heptosyl-phospho-heptosyl-heptosyl-kdo2-lipidA → CMP + H+ + kdo-phospho-heptosyl-phospho-heptosyl-heptosyl-kdo2-lipidA | cytosol | 2.4.99.12 | - | -
rhamnosyltransferase I (LPS core biosynthesis) | dTDP-L-rhamnose + kdo-phospho-heptosyl-phospho-heptosyl-heptosyl-kdo2-lipidA → dTDP + H+ + inner core oligosaccharide lipid A (E coli) | cytosol | 2.4.1.- | - | -
glucosyltransferase I (LPS core synthesis) | inner core oligosaccharide lipid A (E coli) + UDPglucose → glucosyl-inner core oligosaccharide lipid A + H+ + UDP | cytosol | 2.4.1.- | WG3_RS20555 | -
galactosyltransferase I (LPS core synthesis) | glucosyl-inner core oligosaccharide lipid A + UDPglucose → galactosyl-glucosyl-inner core oligosaccharide lipid A + H+ + UDP | cytosol | 2.4.1.- | - | -
glucosyltransferase II (LPS core synthesis) | galactosyl-glucosyl-inner core oligosaccharide lipid A + UDPglucose → glucosyl-galactosyl-glucosyl-inner core oligosaccharide lipid A + H+ + UDP | cytosol | 2.4.1.- | - | -
glucosyltransferase III (LPS core synthesis) | glucosyl-galactosyl-glucosyl-inner core oligosaccharide lipid A + UDPglucose → glucosyl-glucosyl-galactosyl-glucosyl-inner core oligosaccharide lipid A + H+ + UDP | cytosol | 2.4.1.- | WG3_RS20580 | -
heptosyltransferase IV (LPS core synthesis) | ADP-L-glycero-D-manno-heptose + glucosyl-glucosyl-galactosyl-glucosyl-inner core oligosaccharide lipid A → ADP + core oligosaccharide lipid A + H+ | cytosol | 2.4.1.56 | - | -
3-deoxy-D-manno-octulosonic acid transferase | CMP-3-deoxy-D-manno-octulosonate + 2,3,23-Tetrakis(beta-hydroxymyristoyl)-D-glucosaminyl-1,6-beta-D-glucosamine 1,4-bisphosphate → CMP + H+ + KDO-lipid IV(A) | cytosol | 2.4.99.12 | - | -
sedoheptulose 7-phosphate isomerase (reversible) | Sedoheptulose 7-phosphate ⇌ D-Glycero-D-manno-heptose 7-phosphate | cytosol | 5.3.1.- | - | -
D-glycero-D-manno-heptose 7-phosphate kinase | ATP + D-Glycero-D-manno-heptose 7-phosphate → ADP + D-Glycero-D-manno-heptose 1,7-bisphosphate + H+ | cytosol | 2.7.1.167, 2.7.7.70 | - | -
D-glycero-D-manno-heptose 1,7-bisphosphate phosphatase | D-Glycero-D-manno-heptose 1,7-bisphosphate + H2O → D-Glycero-D-manno-heptose 1-phosphate + phosphate | cytosol | 3.1.3.82, 3.1.3.83 | WG3_RS22425 or WP_001298457.1 | -
D-glycero-D-manno-hepose 1-phosphate adenyltransferase | ATP + D-Glycero-D-manno-heptose 1-phosphate + H+ → ADP-D-glycero-D-manno-heptose + Diphosphate | cytosol | 2.7.1.167, 2.7.7.70 | - | -
ADP-D-glycero-D-manno-heptose epimerase | ADP-D-glycero-D-manno-heptose → ADP-L-glycero-D-manno-heptose | cytosol | 5.1.3.20 | WG3_RS20600 | -
dTDP-4-dehydrorhamnose reductase, reversible | dTDP-4-dehydro-6-deoxy-L-mannose(2-) + H+ + NADPH ⇌ dTDP-L-rhamnose + NADP+ | cytosol | 1.1.1.133 | WG3_RS05890 or WG3_RS05890 | -
UDP-3-O-acetylglucosamine deacetylase | H2O + UDP-3-O-(3-hydroxytetradecanoyl)-N-acetylglucosamine → Acetate + UDP-3-O-(3-hydroxytetradecanoyl)-D-glucosamine | cytosol | 3.5.1.108 | WG3_RS22955 or WP_000595482.1 | -
UDP-3-O-(3-hydroxymyristoyl)glucosamine acyltransferase | (R)-3-Hydroxytetradecanoyl-[acyl-carrier protein] + UDP-3-O-(3-hydroxytetradecanoyl)-D-glucosamine → acyl carrier protein + H+ + UDP-2,3-bis(3-hydroxytetradecanoyl)glucosamine | cytosol | 2.3.1.191 | WG3_RS22535 | -
Lipid A disaccaride synthase | 2,3-Bis(3-hydroxytetradecanoyl)-beta-D-glucosaminyl 1-phosphate + UDP-2,3-bis(3-hydroxytetradecanoyl)glucosamine → H+ + Lipid A Disaccharide + UDP | cytosol | 2.4.1.182 | WG3_RS22520 or WP_000139684.1 | -
Tetraacyldisaccharide 4kinase | ATP + Lipid A Disaccharide → ADP + H+ + 2,3,23-Tetrakis(beta-hydroxymyristoyl)-D-glucosaminyl-1,6-beta-D-glucosamine 1,4-bisphosphate | cytosol | 2.7.1.130 | WP_000570527.1 or WG3_RS11820 | -
UDP-sugar hydrolase | H2O + UDP-2,3-bis(3-hydroxytetradecanoyl)glucosamine → 2 H+ + 2,3-Bis(3-hydroxytetradecanoyl)-beta-D-glucosaminyl 1-phosphate + UMP | cytosol | 3.6.1.45 | WG3_RS15240 or WP_000212266.1 | -

Subsystem: Lipopolysaccharide biosynthesis